One subsystem of Model Exported from COBRA Toolbox (emilpaulitz/PCM), a genome-scale metabolic model of an organism or community that the file does not name: 4 reactions and 2 genes.

- alpha-Ketoglutarate, 2-Oxoglutarate + Aspartate + 0.0205401 prot_G00542 => Glutamate + Oxaloacetate in the chloroplast. L-Aspartate:2-oxoglutarate aminotransferase (EC 2.6.1.1), encoded by ATSus_1_2G21910.
- Glutamate + Oxaloacetate + 0.0205401 prot_G00542 => alpha-Ketoglutarate, 2-Oxoglutarate + Aspartate in the chloroplast. L-Aspartate:2-oxoglutarate aminotransferase (reversible) (EC 2.6.1.1), encoded by ATSus_1_2G21910.
- alpha-Ketoglutarate, 2-Oxoglutarate + Aspartate + 0.0206248 prot_G01072 => Glutamate + Oxaloacetate in the chloroplast. L-Aspartate:2-oxoglutarate aminotransferase (EC 2.6.1.1), encoded by ATSus_1_4G39200.
- Glutamate + Oxaloacetate + 0.0206248 prot_G01072 => alpha-Ketoglutarate, 2-Oxoglutarate + Aspartate in the chloroplast. L-Aspartate:2-oxoglutarate aminotransferase (reversible) (EC 2.6.1.1), encoded by ATSus_1_4G39200.

Subsystem: MetaCyc:L-aspartate degradation I